One subsystem of GCA_000011065.1 (dienerlab/2026_strain_course), a genome-scale metabolic model of an organism or community that the file does not name: 73 reactions and 18 genes.

1. ATP:D-glucose 6-phosphotransferase, EC 2.7.1.1, 2.7.1.2
   D-Glucose + ATP -> H+ + ADP + D-glucose-6-phosphate  (cytosol)
   Genes: AE015928_1_2548

2. D-glucose-6-phosphate aldose-ketose-isomerase, EC 5.3.1.9
   D-glucose-6-phosphate <-> D-fructose-6-phosphate  (cytosol)
   Genes: AE015928_1_2180 or AE015928_1_3311 or AE015928_1_4212

3. D-Fructose 6-phosphate:D-glyceraldehyde-3-phosphate glycolaldehyde transferase, EC 2.2.1.1
   D-fructose-6-phosphate + Glyceraldehyde3-phosphate <-> D-Xylulose5-phosphate + D-Erythrose4-phosphate  (cytosol)
   Genes: AE015928_1_355

4. D-Ribulose-5-phosphate 3-epimerase, EC 5.1.3.1
   D-Ribulose5-phosphate <-> D-Xylulose5-phosphate  (cytosol)
   Genes: AE015928_1_4048

5. Sedoheptulose-7-phosphate:D-glyceraldehyde-3-phosphate glycolaldehyde transferase, EC 2.2.1.1
   Glyceraldehyde3-phosphate + Sedoheptulose7-phosphate <-> ribose-5-phosphate + D-Xylulose5-phosphate  (cytosol)
   Genes: AE015928_1_355

6. D-ribose-5-phosphate aldose-ketose-isomerase, EC 5.3.1.6
   ribose-5-phosphate <-> D-Ribulose5-phosphate  (cytosol)

7. D-ribose-5-phosphate aldose-ketose-isomerase, EC 5.3.1.6
   alpha-D-Ribose 5-phosphate <-> D-Ribulose5-phosphate  (cytosol)

8. sedoheptulose-7-phosphate:D-glyceraldehyde-3-phosphate glycolaldehydetransferase, EC 2.2.1.1
   ribose-5-phosphate + Aminofructose 6-phosphate <-> Sedoheptulose7-phosphate + Iminoerythrose 4-phosphate  (cytosol)
   Genes: AE015928_1_355

9. sedoheptulose-7-phosphate:D-glyceraldehyde-3-phosphate glyceronetransferase, EC 2.2.1.2
   Glyceraldehyde3-phosphate + Sedoheptulose7-phosphate <-> D-fructose-6-phosphate + D-Erythrose4-phosphate  (cytosol)
   Genes: AE015928_1_1700

10. beta-D-Glucose 6-phosphate ketol-isomerase, EC 5.3.1.9
   beta-D-Glucose 6-phosphate <-> D-fructose-6-phosphate  (cytosol)
   Genes: AE015928_1_2180 or AE015928_1_3311 or AE015928_1_4212

11. beta-D-Fructose 6-phosphate:D-glyceraldehyde-3-phosphate glycolaldehyde transferase, EC 2.2.1.1
   Glyceraldehyde3-phosphate + 6-O-phosphonato-beta-D-fructofuranose <-> D-Xylulose5-phosphate + D-Erythrose4-phosphate  (cytosol)
   Genes: AE015928_1_355

12. D-xylulose-5-phosphate:thiamin diphosphate glycolaldehydetransferase, EC 2.2.1.1
   TPP + D-Xylulose5-phosphate <-> Glyceraldehyde3-phosphate + 2-(1,2-Dihydroxyethyl)-TPP  (cytosol)
   Genes: AE015928_1_355

13. D-Glyceraldehyde-3-phosphate:NAD+ oxidoreductase(phosphorylating), EC 1.2.1.12
   Phosphate + NAD + Glyceraldehyde3-phosphate <-> H+ + NADH + 1,3-Bisphospho-D-glycerate  (cytosol)
   Genes: AE015928_1_4375

14. ATP:3-phospho-D-glycerate 1-phosphotransferase, EC 2.7.2.3
   ATP + 3-Phosphoglycerate <-> ADP + 1,3-Bisphospho-D-glycerate  (cytosol)
   Genes: AE015928_1_1714

15. 3-phospho-D-glycerate 1,2-phosphomutase, EC 5.4.2.11
   H+ + 1,3-Bisphospho-D-glycerate -> DPG  (cytosol)
   Genes: AE015928_1_1138 or AE015928_1_1702

16. 2,3-bisphospho-D-glycerate 2-phosphohydrolase, EC 5.4.2.11
   H2O + DPG -> 2 H+ + Phosphate + 3-Phosphoglycerate  (cytosol)
   Genes: AE015928_1_1138 or AE015928_1_1702

17. 2-Phospho-D-glycerate 2,3-phosphomutase, EC 5.4.2.12
   2-Phospho-D-glycerate <-> 3-Phosphoglycerate  (cytosol)
   Genes: AE015928_1_1138 or AE015928_1_1702 or AE015928_1_2461 or AE015928_1_3506

18. Sedoheptulose-7-phosphate:D-glyceraldehyde-3-phosphate glycolaldehyde transferase, EC 2.2.1.1
   Glyceraldehyde3-phosphate + Sedoheptulose7-phosphate <-> D-Xylulose5-phosphate + alpha-D-Ribose 5-phosphate  (cytosol)
   Genes: AE015928_1_355

19. sedoheptulose-7-phosphate:D-glyceraldehyde-3-phosphate glycolaldehydetransferase, EC 2.2.1.1
   Aminofructose 6-phosphate + alpha-D-Ribose 5-phosphate <-> Sedoheptulose7-phosphate + Iminoerythrose 4-phosphate  (cytosol)
   Genes: AE015928_1_355

20. D-Sedoheptulose-7-phosphate:thiamin diphosphate glycolaldehydetransferase, EC 2.2.1.1
   TPP + Sedoheptulose7-phosphate <-> ribose-5-phosphate + 2-(1,2-Dihydroxyethyl)-TPP  (cytosol)
   Genes: AE015928_1_355

21. D-Sedoheptulose-7-phosphate:thiamin diphosphate glycolaldehydetransferase, EC 2.2.1.1
   TPP + Sedoheptulose7-phosphate <-> 2-(1,2-Dihydroxyethyl)-TPP + alpha-D-Ribose 5-phosphate  (cytosol)
   Genes: AE015928_1_355

22. alpha-D-Glucose 6-phosphate ketol-isomerase, EC 5.3.1.9
   D-glucose-6-phosphate <-> beta-D-Glucose 6-phosphate  (cytosol)
   Genes: AE015928_1_2180 or AE015928_1_3311 or AE015928_1_4212

23. ATP:acetate phosphotransferase, EC 2.7.2.1
   ATP + Acetate <-> ADP + Acetylphosphate  (cytosol)
   Genes: AE015928_1_3786 or AE015928_1_722

24. 2-phospho-D-glycerate hydro-lyase (phosphoenolpyruvate-forming), EC 4.2.1.11
   2-Phospho-D-glycerate <-> H2O + Phosphoenolpyruvate  (cytosol)
   Genes: AE015928_1_4688

25. ATP:pyruvate 2-O-phosphotransferase, EC 2.7.1.40
   H+ + ADP + Phosphoenolpyruvate -> Pyruvate + ATP  (cytosol)
   Genes: AE015928_1_2904

26. (S)-Lactate:NAD+ oxidoreductase, EC 1.1.1.27
   NAD + L-Lactate <-> Pyruvate + H+ + NADH  (cytosol)
   Genes: AE015928_1_4574

27. GTP:pyruvate 2-O-phosphotransferase, EC 2.7.1.40
   H+ + Phosphoenolpyruvate + GDP -> Pyruvate + GTP  (cytosol)
   Genes: AE015928_1_2904

28. CTP:pyruvate 2-O-phosphotransferase, EC 2.7.1.40
   H+ + Phosphoenolpyruvate + CDP -> Pyruvate + CTP  (cytosol)
   Genes: AE015928_1_2904

29. UTP:pyruvate 2-O-phosphotransferase, EC 2.7.1.40
   H+ + UDP + Phosphoenolpyruvate -> Pyruvate + UTP  (cytosol)
   Genes: AE015928_1_2904

30. ITP:pyruvate 2-O-phosphotransferase, EC 2.7.1.40
   H+ + Phosphoenolpyruvate + IDP -> Pyruvate + ITP  (cytosol)
   Genes: AE015928_1_2904

31. ITP:D-glucose 6-phosphotransferase, EC 2.7.1.1, 2.7.1.2
   D-Glucose + ITP -> H+ + D-glucose-6-phosphate + IDP  (cytosol)
   Genes: AE015928_1_2548

32. ITP:D-fructose 6-phosphotransferase, EC 2.7.1.1, 2.7.1.2
   D-Fructose + ITP -> H+ + IDP + D-fructose-6-phosphate  (cytosol)
   Genes: AE015928_1_2548

33. ITP:D-mannose 6-phosphotransferase, EC 2.7.1.1, 2.7.1.2
   ITP + D-Mannose -> H+ + IDP + D-mannose-6-phosphate  (cytosol)
   Genes: AE015928_1_2548

34. ITP:D-glucosamine 6-phosphotransferase, EC 2.7.1.1, 2.7.1.2
   ITP + GLUM -> H+ + IDP + D-Glucosamine phosphate  (cytosol)
   Genes: AE015928_1_2548

35. ITP:D-hexose 6-phosphotransferase, EC 2.7.1.1, 2.7.1.2
   ITP + D-Hexose -> IDP + D-Hexose 6-phosphate  (cytosol)
   Genes: AE015928_1_2548

36. ITP:D-hexose 6-phosphotransferase, EC 2.7.1.1, 2.7.1.2
   ITP + Sorbitol -> H+ + IDP + Sorbitol 6-phosphate  (cytosol)
   Genes: AE015928_1_2548

37. ITP:D-glucose 6-phosphotransferase, EC 2.7.1.1, 2.7.1.2
   ITP + ALPHA-D-GLUCOSE -> H+ + IDP + 6-O-phosphonato-alpha-D-glucopyranose  (cytosol)
   Genes: AE015928_1_2548

38. alpha-D-Glucose 6-phosphate ketol-isomerase, EC 5.3.1.9
   6-O-phosphonato-alpha-D-glucopyranose <-> 6-O-phosphonato-beta-D-fructofuranose  (cytosol)
   Genes: AE015928_1_2180 or AE015928_1_3311 or AE015928_1_4212

39. ITP:D-glucose 6-phosphotransferase, EC 2.7.1.1, 2.7.1.2
   beta-D-Glucose + ITP -> H+ + IDP + beta-D-Glucose 6-phosphate  (cytosol)
   Genes: AE015928_1_2548

40. ITP:D-fructose 6-phosphotransferase, EC 2.7.1.1, 2.7.1.2
   D-Fructose + ITP -> H+ + IDP + 6-O-phosphonato-beta-D-fructofuranose  (cytosol)
   Genes: AE015928_1_2548

41. ITP:D-mannose 6-phosphotransferase, EC 2.7.1.1, 2.7.1.2
   ITP + ALPHA-D-MANNOSE -> H+ + IDP + D-mannose-6-phosphate  (cytosol)
   Genes: AE015928_1_2548

42. ITP:D-mannose 6-phosphotransferase, EC 2.7.1.1, 2.7.1.2
   ITP + beta-D-Mannose -> H+ + IDP + D-mannose-6-phosphate  (cytosol)
   Genes: AE015928_1_2548

43. ITP:D-glucosamine 6-phosphotransferase, EC 2.7.1.1, 2.7.1.2
   ITP + beta-D-Glucosamine -> H+ + IDP + D-Glucosamine phosphate  (cytosol)
   Genes: AE015928_1_2548

44. dATP:pyruvate 2-O-phosphotransferase, EC 2.7.1.40
   H+ + Phosphoenolpyruvate + dADP -> Pyruvate + dATP  (cytosol)
   Genes: AE015928_1_2904

45. dATP:D-glucose 6-phosphotransferase, EC 2.7.1.1, 2.7.1.2
   D-Glucose + dATP -> H+ + D-glucose-6-phosphate + dADP  (cytosol)
   Genes: AE015928_1_2548

46. dATP:D-fructose 6-phosphotransferase, EC 2.7.1.1, 2.7.1.2
   D-Fructose + dATP -> H+ + D-fructose-6-phosphate + dADP  (cytosol)
   Genes: AE015928_1_2548

47. dATP:D-mannose 6-phosphotransferase, EC 2.7.1.1, 2.7.1.2
   dATP + D-Mannose -> H+ + dADP + D-mannose-6-phosphate  (cytosol)
   Genes: AE015928_1_2548

48. dATP:D-glucosamine 6-phosphotransferase, EC 2.7.1.1, 2.7.1.2
   dATP + GLUM -> H+ + D-Glucosamine phosphate + dADP  (cytosol)
   Genes: AE015928_1_2548

49. dATP:D-hexose 6-phosphotransferase, EC 2.7.1.1, 2.7.1.2
   dATP + D-Hexose -> dADP + D-Hexose 6-phosphate  (cytosol)
   Genes: AE015928_1_2548

50. dATP:D-hexose 6-phosphotransferase, EC 2.7.1.1, 2.7.1.2
   dATP + Sorbitol -> H+ + dADP + Sorbitol 6-phosphate  (cytosol)
   Genes: AE015928_1_2548

51. dATP:D-glucose 6-phosphotransferase, EC 2.7.1.1, 2.7.1.2
   dATP + ALPHA-D-GLUCOSE -> H+ + dADP + 6-O-phosphonato-alpha-D-glucopyranose  (cytosol)
   Genes: AE015928_1_2548

52. dATP:D-glucose 6-phosphotransferase, EC 2.7.1.1, 2.7.1.2
   beta-D-Glucose + dATP -> H+ + dADP + beta-D-Glucose 6-phosphate  (cytosol)
   Genes: AE015928_1_2548

53. dATP:D-fructose 6-phosphotransferase, EC 2.7.1.1, 2.7.1.2
   D-Fructose + dATP -> H+ + dADP + 6-O-phosphonato-beta-D-fructofuranose  (cytosol)
   Genes: AE015928_1_2548

54. dATP:D-mannose 6-phosphotransferase, EC 2.7.1.1, 2.7.1.2
   dATP + ALPHA-D-MANNOSE -> H+ + dADP + D-mannose-6-phosphate  (cytosol)
   Genes: AE015928_1_2548

55. dATP:D-mannose 6-phosphotransferase, EC 2.7.1.1, 2.7.1.2
   dATP + beta-D-Mannose -> H+ + dADP + D-mannose-6-phosphate  (cytosol)
   Genes: AE015928_1_2548

56. dATP:D-glucosamine 6-phosphotransferase, EC 2.7.1.1, 2.7.1.2
   dATP + beta-D-Glucosamine -> H+ + D-Glucosamine phosphate + dADP  (cytosol)
   Genes: AE015928_1_2548

57. dGTP:pyruvate 2-O-phosphotransferase, EC 2.7.1.40
   H+ + Phosphoenolpyruvate + dGDP -> Pyruvate + dGTP  (cytosol)
   Genes: AE015928_1_2904

58. NTP:pyruvate O2-phosphotransferase, EC 2.7.1.40
   H+ + Phosphoenolpyruvate + NDP -> Pyruvate + NTP  (cytosol)
   Genes: AE015928_1_2904

59. ATP:D-fructose 6-phosphotransferase, EC 2.7.1.1, 2.7.1.2
   ATP + D-Fructose -> H+ + ADP + D-fructose-6-phosphate  (cytosol)
   Genes: AE015928_1_2548

60. ATP:D-mannose 6-phosphotransferase, EC 2.7.1.1, 2.7.1.2
   ATP + D-Mannose -> H+ + ADP + D-mannose-6-phosphate  (cytosol)
   Genes: AE015928_1_2548

61. ATP:beta-D-glucose 6-phosphotransferase, EC 2.7.1.1, 2.7.1.2
   beta-D-Glucose + ATP -> H+ + ADP + beta-D-Glucose 6-phosphate  (cytosol)
   Genes: AE015928_1_2548

62. ATP:D-glucosamine 6-phosphotransferase, EC 2.7.1.1, 2.7.1.2
   ATP + GLUM -> H+ + ADP + D-Glucosamine phosphate  (cytosol)
   Genes: AE015928_1_2548

63. ATP:D-hexose 6-phosphotransferase, EC 2.7.1.1, 2.7.1.2
   ATP + D-Hexose -> ADP + D-Hexose 6-phosphate  (cytosol)
   Genes: AE015928_1_2548

64. ATP:D-hexose 6-phosphotransferase, EC 2.7.1.1, 2.7.1.2
   ATP + Sorbitol -> H+ + ADP + Sorbitol 6-phosphate  (cytosol)
   Genes: AE015928_1_2548

65. 3-Mercaptolactate:NAD+ oxidoreductase, EC 1.1.1.27
   NAD + 3-Mercaptolactate <-> H+ + NADH + Mercaptopyruvate  (cytosol)
   Genes: AE015928_1_4574

66. 3-Phospho-D-erythronate hydro-lyase, EC 4.2.1.11
   3-Phospho-D-erythronate <-> H2O + Phosphoenol-4-deoxy-3-tetrulosonate  (cytosol)
   Genes: AE015928_1_4688

67. ATP:D-fructose 6-phosphotransferase, EC 2.7.1.1, 2.7.1.2
   ATP + D-Fructose -> H+ + ADP + 6-O-phosphonato-beta-D-fructofuranose  (cytosol)
   Genes: AE015928_1_2548

68. ATP:D-mannose 6-phosphotransferase, EC 2.7.1.1, 2.7.1.2
   ATP + ALPHA-D-MANNOSE -> H+ + ADP + D-mannose-6-phosphate  (cytosol)
   Genes: AE015928_1_2548

69. ATP:D-mannose 6-phosphotransferase, EC 2.7.1.1, 2.7.1.2
   ATP + beta-D-Mannose -> H+ + ADP + D-mannose-6-phosphate  (cytosol)
   Genes: AE015928_1_2548

70. ATP:alpha-D-glucose 6-phosphotransferase, EC 2.7.1.1, 2.7.1.2
   ATP + ALPHA-D-GLUCOSE -> H+ + ADP + 6-O-phosphonato-alpha-D-glucopyranose  (cytosol)
   Genes: AE015928_1_2548

71. ATP:D-glucosamine 6-phosphotransferase, EC 2.7.1.1, 2.7.1.2
   ATP + beta-D-Glucosamine -> H+ + ADP + D-Glucosamine phosphate  (cytosol)
   Genes: AE015928_1_2548

72. ATP:D-fructose 6-phosphotransferase, EC 2.7.1.1, 2.7.1.2
   ATP + FRUCTOSE -> H+ + ADP + 6-O-phosphonato-beta-D-fructofuranose  (cytosol)
   Genes: AE015928_1_2548

73. Ribulose Phosphate 3 Epimerase, EC 5.1.3.1
   L-ribulose-5-phosphate <-> L-Xylulose 5-phosphate  (cytosol)
   Genes: AE015928_1_4048

Genes: AE015928_1_2904, AE015928_1_2548, AE015928_1_3786, AE015928_1_722, AE015928_1_4688, AE015928_1_4574, AE015928_1_2180, AE015928_1_3311, AE015928_1_4212, AE015928_1_4375, AE015928_1_355, AE015928_1_1714, AE015928_1_1138, AE015928_1_1702, AE015928_1_2461, AE015928_1_3506, AE015928_1_4048, AE015928_1_1700

Subsystem: BIFIDOSHUNT2